AGORA 1.03 Gemella sanguinis ATCC700632: Thiamine metabolism
Organism: Gemella sanguinis ATCC700632
8 reactions and 11 genes.

reaction | equation | compartment | EC | gene rule | PMID
thiazole phosphate synthesis | ATP + L-cysteine + 1-deoxy-D-xylulose 5-phosphate + L-tyrosine -> 4-Hydroxy-benzyl alcohol + 4-Methyl-5-(2-phosphoethyl)-thiazole + L-alanine + AMP + CO2 + H2O + H+ + Diphosphate | cytosol | - | unknown genes and (g.241224.CDS.1595 or g.241224.CDS.357 or g.241224.CDS.894) and g.241224.CDS.1227 and unknown gene | -
thiamine-phosphate diphosphorylase | 2-Methyl-4-amino-5-hydroxymethylpyrimidine diphosphate + 4-Methyl-5-(2-phosphoethyl)-thiazole + H+ -> Diphosphate + Thiamin monophosphate | cytosol | 2.5.1.3 | g.241224.CDS.187 | -
thiamine-phosphate kinase | ATP + Thiamin monophosphate -> ADP + Thiamine diphosphate | cytosol | 2.7.4.16 | g.241224.CDS.222 | -
Thiamin Pyrophosphokinase (Ec 2.7.6.2) | ATP + Thiamin -> AMP + H+ + Thiamine diphosphate | cytosol | 2.7.6.2 | g.241224.CDS.916 | -
thiaminase | H2O + Thiamin -> 4-Amino-5-hydroxymethyl-2-methylpyrimidine + 4-Methyl-5-(2-hydroxyethyl)-thiazole + H+ | cytosol | 3.5.99.2 | g.241224.CDS.547 or g.241224.CDS.1478 | -
hydroxymethylpyrimidine kinase (ATP) | 4-Amino-5-hydroxymethyl-2-methylpyrimidine + ATP -> 4-Amino-2-methyl-5-phosphomethylpyrimidine + ADP + H+ | cytosol | 2.7.1.49 | g.241224.CDS.867 | -
phosphomethylpyrimidine kinase | 4-Amino-2-methyl-5-phosphomethylpyrimidine + ATP -> 2-Methyl-4-amino-5-hydroxymethylpyrimidine diphosphate + ADP | cytosol | 2.7.4.7 | g.241224.CDS.867 | -
hydroxyethylthiazole kinase | 4-Methyl-5-(2-hydroxyethyl)-thiazole + ATP -> 4-Methyl-5-(2-phosphoethyl)-thiazole + ADP + H+ | cytosol | 2.7.1.50 | g.241224.CDS.224 | -

Genes: g.241224.CDS.224, g.241224.CDS.867, g.241224.CDS.1595, g.241224.CDS.357, g.241224.CDS.894, g.241224.CDS.1227, g.241224.CDS.916, g.241224.CDS.547, g.241224.CDS.1478, g.241224.CDS.222, g.241224.CDS.187